One subsystem of Rectum.out.p_ctg.gfa.seq.fa.len.circular.fa.047 (ParkinsonLab/ChickenGIT_modeling), a genome-scale metabolic model of an organism or community that the file does not name: 6 reactions and 1 gene.

- H2O + Dodecanoyl-ACP -> H+ + ACP + ddca in the cytosol. Dodecanoyl-[acyl-carrier-protein] hydrolase (EC 3.1.2.21), encoded by Rectum_out_p_ctg_gfa_seq_fa_len_circular_1022842_1020620.
- H2O + Decanoyl-ACP -> H+ + ACP + Decanoate in the cytosol. fatty-acyl-ACP hydrolase (EC 3.1.2.14), no gene assigned.
- H2O + Myristoyl-ACP -> H+ + ACP + Myristic acid in the cytosol. fatty-acyl-ACP hydrolase (EC 3.1.2.14), no gene assigned.
- H2O + Octanoyl-ACP -> H+ + ACP + octanoate in the cytosol. fatty-acyl-ACP hydrolase (EC 3.1.2.14), no gene assigned.
- H2O + Octadecanoyl-ACP -> H+ + ACP + ocdca in the cytosol. fatty-acyl-ACP hydrolase (EC 3.1.2.14), no gene assigned.
- H2O + Stearoyl-[acyl-carrier protein] -> H+ + ACP + ocdca in the cytosol. RXN-9548 (EC 3.1.2.14), no gene assigned.

Subsystem: palmitoleate biosynthesis II (plants and bacteria)